EMBL GEMs Peptoniphilus coxii DNF00729: Pyrimidine metabolism
Organism: Peptoniphilus coxii DNF00729
4 reactions and 3 genes.
The model file names no subsystems; reactions are grouped by the subsystem or pathway that their identifiers have in BiGG, VMH, KEGG or MetaCyc, so a group may be only a fragment of its pathway.

1. DCMP deaminase (DCMPDA), EC 3.5.4.12
   DCMP + H+ + H2O <-> DUMP + Ammonium  (cytosol)
   Genes: WP_068367016.1

2. Pyrimidine-nucleoside phosphorylase (cytosine) (PYNP1), EC 2.4.2.2
   Cytosine + Alpha-D-Ribose 1-phosphate -> Cytidine + Phosphate  (cytosol)
   Genes: WP_068369529.1

3. ITP:cytidine 5'-phosphotransferase (ITCY), EC 2.7.1.48
   Cytidine + ITP -> CMP + H+ + IDP  (cytosol)
   Genes: WP_068367820.1

4. Uridine kinase (ITP:Uridine) (URIK3), EC 2.7.1.48
   ITP + Uridine -> H+ + IDP + UMP  (cytosol)
   Genes: WP_068367820.1